M1_S149.asm1 (Gibbons-Lab/2023_cdiff_venturelli): Transport, Inner Membrane
Organism: an organism or community that the file does not name
65 reactions and 34 genes.
The model file names no subsystems; reactions are grouped by the subsystem or pathway that their identifiers have in BiGG, VMH, KEGG or MetaCyc, so a group may be only a fragment of its pathway.

reaction | equation | compartment | EC | gene rule | PMID
12DGR120tipp: 1,2 diacylglycerol transport via flipping (periplasm to cytoplasm, n-C12:0) | 1,2-Diacyl-sn-glycerol (didodecanoyl, n-C12:0) [periplasm] => 1,2-Diacyl-sn-glycerol (didodecanoyl, n-C12:0) [cytosol] | several | - | - | -
12DGR141tipp: 1,2 diacylglycerol transport via flipping (periplasm to cytoplasm, n-C14:1) | 1,2-Diacyl-sn-glycerol (ditetradec-7-enoyl, n-C14:1) [periplasm] => 1,2-Diacyl-sn-glycerol (ditetradec-7-enoyl, n-C14:1) [cytosol] | several | - | - | -
2AGPE120tipp: 2-Acyl-sn-glycero-3-phosphoethanolamine (n-C12:0) transporter via facilitated diffusion (periplasm) | 2-Acyl-sn-glycero-3-phosphoethanolamine (n-C12:0) [periplasm] => 2-Acyl-sn-glycero-3-phosphoethanolamine (n-C12:0) [cytosol] | several | - | - | -
2AGPG120tipp: 2-Acyl-sn-glycero-3-phosphoglycerol (n-C12:0) transporter via facilitated diffusion (periplasm) | 2-Acyl-sn-glycero-3-phosphoglycerol (n-C12:0) [periplasm] => 2-Acyl-sn-glycero-3-phosphoglycerol (n-C12:0) [cytosol] | several | - | - | -
2AGPG140tipp: 2-Acyl-sn-glycero-3-phosphoglycerol (n-C14:0) transporter via facilitated diffusion (periplasm) | 2-Acyl-sn-glycero-3-phosphoglycerol (n-C14:0) [periplasm] => 2-Acyl-sn-glycero-3-phosphoglycerol (n-C14:0) [cytosol] | several | - | - | -
2AGPG141tipp: 2-Acyl-sn-glycero-3-phosphoglycerol (n-C14:1) transporter via facilitated diffusion (periplasm) | 2-Acyl-sn-glycero-3-phosphoglycerol (n-C14:1) [periplasm] => 2-Acyl-sn-glycero-3-phosphoglycerol (n-C14:1) [cytosol] | several | - | - | -
2AGPG160tipp: 2-Acyl-sn-glycero-3-phosphoglycerol (n-C16:0) transporter via facilitated diffusion (periplasm) | 2-Acyl-sn-glycero-3-phosphoglycerol (n-C16:0) [periplasm] => 2-Acyl-sn-glycero-3-phosphoglycerol (n-C16:0) [cytosol] | several | - | - | -
2AGPG161tipp: 2-Acyl-sn-glycero-3-phosphoglycerol (n-C16:1) transporter via facilitated diffusion (periplasm) | 2-Acyl-sn-glycero-3-phosphoglycerol (n-C16:1) [periplasm] => 2-Acyl-sn-glycero-3-phosphoglycerol (n-C16:1) [cytosol] | several | - | - | -
2AGPG180tipp: 2-Acyl-sn-glycero-3-phosphoglycerol (n-C18:0) transporter via facilitated diffusion (periplasm) | 2-Acyl-sn-glycero-3-phosphoglycerol (n-C18:0) [periplasm] => 2-Acyl-sn-glycero-3-phosphoglycerol (n-C18:0) [cytosol] | several | - | - | -
2AGPG181tipp: 2-Acyl-sn-glycero-3-phosphoglycerol (n-C18:1) transporter via facilitated diffusion (periplasm) | 2-Acyl-sn-glycero-3-phosphoglycerol (n-C18:1) [periplasm] => 2-Acyl-sn-glycero-3-phosphoglycerol (n-C18:1) [cytosol] | several | - | - | -
AEPabcpp: AEP transport via ABC system periplasm | 2-Aminoethylphosphonate [periplasm] + ATP [cytosol] + H2O [cytosol] => 2-Aminoethylphosphonate [cytosol] + ADP [cytosol] + H+ [cytosol] + Phosphate [cytosol] | several | - | M1_S149_k141_81_114 and M1_S149_k141_81_115 | -
ALAALAabcpp: D-alanyl-D-alanine (DalaDala) transport via ABC system (periplasm) | D-Alanyl-D-alanine [periplasm] + ATP [cytosol] + H2O [cytosol] => ADP [cytosol] + D-Alanyl-D-alanine [cytosol] + H+ [cytosol] + Phosphate [cytosol] | several | - | M1_S149_k141_124_20 or M1_S149_k141_28_49 or (M1_S149_k141_124_20 and M1_S149_k141_28_48) or (M1_S149_k141_28_47 and M1_S149_k141_28_49) | -
ALAt2pp: L-alanine transport in via proton symport (periplasm) | L-Alanine [periplasm] + H+ [periplasm] => L-Alanine [cytosol] + H+ [cytosol] | several | - | M1_S149_k141_175_279 | -
ARGAGMt7pp: Arginine/agmatine antiport (periplasm) | Agmatine [cytosol] + L-Arginine [periplasm] <=> Agmatine [periplasm] + L-Arginine [cytosol] | several | - | M1_S149_k141_171_15 or M1_S149_k141_25_99 | -
ARGabcpp: L-arginine transport via ABC system (periplasm) | L-Arginine [periplasm] + ATP [cytosol] + H2O [cytosol] => ADP [cytosol] + L-Arginine [cytosol] + H+ [cytosol] + Phosphate [cytosol] | several | 3.6.3.21 | M1_S149_k141_124_213 or M1_S149_k141_80_61 | -
ASPabcpp: L-aspartate transport via ABC system (periplasm) | L-Aspartate [periplasm] + ATP [cytosol] + H2O [cytosol] => ADP [cytosol] + L-Aspartate [cytosol] + H+ [cytosol] + Phosphate [cytosol] | several | 3.6.3.21 | M1_S149_k141_124_213 | -
BHBtpp: Transport of (r)-3-hydroxybutanoate [extraorganism-cytosol](passive) | (R)-3-Hydroxybutanoate [periplasm] + H+ [periplasm] => (R)-3-Hydroxybutanoate [cytosol] + H+ [cytosol] | several | - | M1_S149_k141_124_73 | -
RHA40tpp: R 3 Hydroxy acid transport diffusion C40   periplasm | (R)-3-Hydroxybutanoate [periplasm] <=> (R)-3-Hydroxybutanoate [cytosol] | several | - | - | -
CELBpts: Cellobiose transport via PEPPyr PTS | Cellobiose [extracellular space] + Phosphoenolpyruvate [cytosol] => 6-Phospho-beta-D-glucosyl-(1,4)-D-glucose [cytosol] + Pyruvate [cytosol] | several | - | M1_S149_k141_59_56 or M1_S149_k141_59_61 or (M1_S149_k141_138_32 and M1_S149_k141_59_58 and M1_S149_k141_59_59) | -
CGLYabcpp: L-Cysteinylglycine (Cys-Gly) transport via ABC system (periplasm) | ATP [cytosol] + Cys Gly [periplasm] + H2O [cytosol] => ADP [cytosol] + Cys Gly [cytosol] + H+ [cytosol] + Phosphate [cytosol] | several | - | M1_S149_k141_124_20 or M1_S149_k141_28_49 or (M1_S149_k141_124_20 and M1_S149_k141_28_48) | -
CHLabcpp: Choline transport via ABC system (periplasm) | ATP [cytosol] + Choline [periplasm] + H2O [cytosol] => ADP [cytosol] + Choline [cytosol] + H+ [cytosol] + Phosphate [cytosol] | several | - | M1_S149_k141_124_2 or M1_S149_k141_124_53 | -
CO2tpp: CO2 transporter via diffusion (periplasm) | CO2 [periplasm] <=> CO2 [cytosol] | several | - | none (spontaneous) | -
CREATtpp: Creatine transport via proton symport  reversible  periplasm | Creatine cytosol [periplasm] + H+ [periplasm] => Creatine cytosol [cytosol] + H+ [cytosol] | several | - | - | -
CYSabcpp: L-cysteine uptake via ABC system (periplasm) | ATP [cytosol] + L-Cysteine [periplasm] + H2O [cytosol] => ADP [cytosol] + L-Cysteine [cytosol] + H+ [cytosol] + Phosphate [cytosol] | several | 3.6.3.21 | M1_S149_k141_175_367 or (M1_S149_k141_175_365 and M1_S149_k141_175_367) | -
Cotpp: Co transport via diffusion (periplasm to cytosol) | Carbon monoxide [periplasm] <=> Carbon monoxide [cytosol] | several | - | none (spontaneous) | -
DAPabcpp: M-diaminopimelic acid ABC transport (periplasm) | Meso-2,6-Diaminoheptanedioate [periplasm] + ATP [cytosol] + H2O [cytosol] => Meso-2,6-Diaminoheptanedioate [cytosol] + ADP [cytosol] + H+ [cytosol] + Phosphate [cytosol] | several | - | M1_S149_k141_175_365 | -
FADt: FAD transporter, periplasm | FAD [cytosol] => FAD [periplasm] | several | - | M1_S149_k141_59_23 | -
G3PEabcpp: Sn-glycerol-3-phosphoethanolamine transport via ABC system (periplasm) | ATP [cytosol] + Sn-Glycero-3-phosphoethanolamine [periplasm] + H2O [cytosol] => ADP [cytosol] + Sn-Glycero-3-phosphoethanolamine [cytosol] + H+ [cytosol] + Phosphate [cytosol] | several | - | - | -
G3PGabcpp: Sn-glycerol-3-phosphoglycerol transport via ABC system (periplasm) | ATP [cytosol] + Glycerophosphoglycerol [periplasm] + H2O [cytosol] => ADP [cytosol] + Glycerophosphoglycerol [cytosol] + H+ [cytosol] + Phosphate [cytosol] | several | - | - | -
GLUabcpp: L-glutamate transport via ABC system (periplasm) | ATP [cytosol] + L-Glutamate [periplasm] + H2O [cytosol] => ADP [cytosol] + L-Glutamate [cytosol] + H+ [cytosol] + Phosphate [cytosol] | several | 3.6.3.21 | M1_S149_k141_124_213 | -
GLYBabcpp: Glycine betaine transport via ABC system (periplasm) | ATP [cytosol] + Glycine betaine [periplasm] + H2O [cytosol] => ADP [cytosol] + Glycine betaine [cytosol] + H+ [cytosol] + Phosphate [cytosol] | several | - | M1_S149_k141_124_2 or M1_S149_k141_124_53 | -
GLYtpp: Glycine transport via facillitated diffusion | Glycine [cytosol] <=> Glycine [periplasm] | several | - | - | -
GTHRDabcpp: Reduced glutathione via ABC system (periplasm) | ATP [cytosol] + Reduced glutathione [periplasm] + H2O [cytosol] => ADP [cytosol] + Reduced glutathione [cytosol] + H+ [cytosol] + Phosphate [cytosol] | several | - | M1_S149_k141_28_48 or (M1_S149_k141_124_20 and M1_S149_k141_28_48) | -
GUAt2pp: Guanine transport in via proton symport (periplasm) | Guanine [periplasm] + H+ [periplasm] => Guanine [cytosol] + H+ [cytosol] | several | - | M1_S149_k141_28_16 | -
GUAtpp: Guanine transport via diffusion (periplasm) | Guanine [periplasm] <=> Guanine [cytosol] | several | - | - | -
H2Otpp: H2O transport via diffusion (periplasm) | H2O [periplasm] <=> H2O [cytosol] | several | - | none (spontaneous) | -
HXANt2pp: Hypoxanthine transport in via proton symport (periplasm) | H+ [periplasm] + Hypoxanthine [periplasm] => H+ [cytosol] + Hypoxanthine [cytosol] | several | - | M1_S149_k141_28_16 | -
HYXNtpp: Hypoxanthine transport (periplasm) | Hypoxanthine [periplasm] <=> Hypoxanthine [cytosol] | several | - | - | -
LEUabcpp: L-leucine transport via ABC system (periplasm) | ATP [cytosol] + H2O [cytosol] + L-Leucine [periplasm] => ADP [cytosol] + H+ [cytosol] + L-Leucine [cytosol] + Phosphate [cytosol] | several | - | M1_S149_k141_124_213 | -
LEUt2rpp: L-leucine reversible transport via proton symport (periplasm) | H+ [periplasm] + L-Leucine [periplasm] => H+ [cytosol] + L-Leucine [cytosol] | several | - | M1_S149_k141_26_33 or M1_S149_k141_28_18 | -
MANGLYCptspp: 2-O-alpha-mannosyl-D-glycerate transport via PEP:Pyr PTS (periplasm) | 2(alpha-D-Mannosyl)-D-glycerate [periplasm] + Phosphoenolpyruvate [cytosol] => 2(alpha-D-Mannosyl-6-phosphate)-D-glycerate [cytosol] + Pyruvate [cytosol] | several | - | M1_S149_k141_171_27 | -
METabcpp: L-methionine transport via ABC system (periplasm) | ATP [cytosol] + H2O [cytosol] + L-Methionine [periplasm] => ADP [cytosol] + H+ [cytosol] + L-Methionine [cytosol] + Phosphate [cytosol] | several | - | M1_S149_k141_124_213 or M1_S149_k141_124_233 or M1_S149_k141_83_21 | -
PA120abcpp: Phosphatidate transport via ABC system (n-C12:0, periplasm) | ATP [cytosol] + H2O [cytosol] + 1,2-didodecanoyl-sn-glycerol 3-phosphate [cytosol] => ADP [cytosol] + H+ [cytosol] + 1,2-didodecanoyl-sn-glycerol 3-phosphate [periplasm] + Phosphate [cytosol] | several | - | M1_S149_k141_25_19 | -
PA141abcpp: Phosphatidate transport via ABC system (n-C14:1, periplasm) | ATP [cytosol] + H2O [cytosol] + 1,2-ditetradec-7-enoyl-sn-glycerol 3-phosphate [cytosol] => ADP [cytosol] + H+ [cytosol] + 1,2-ditetradec-7-enoyl-sn-glycerol 3-phosphate [periplasm] + Phosphate [cytosol] | several | - | M1_S149_k141_25_19 | -
PE120abcpp: Phosphatidylethanolamine transport via ABC system (n-C12:0, periplasm) | ATP [cytosol] + H2O [cytosol] + Phosphatidylethanolamine (didodecanoyl, n-C12:0) [cytosol] => ADP [cytosol] + H+ [cytosol] + Phosphatidylethanolamine (didodecanoyl, n-C12:0) [periplasm] + Phosphate [cytosol] | several | - | M1_S149_k141_25_19 | -
PG120abcpp: Phosphatidylglycerol transport via ABC system (n-C12:0, periplasm) | ATP [cytosol] + H2O [cytosol] + Phosphatidylglycerol (didodecanoyl, n-C12:0) [cytosol] => ADP [cytosol] + H+ [cytosol] + Phosphatidylglycerol (didodecanoyl, n-C12:0) [periplasm] + Phosphate [cytosol] | several | - | M1_S149_k141_25_19 | -
PG140abcpp: Phosphatidylglycerol transport via ABC system (n-C14:0, periplasm) | ATP [cytosol] + H2O [cytosol] + Phosphatidylglycerol (ditetradecanoyl, n-C14:0) [cytosol] => ADP [cytosol] + H+ [cytosol] + Phosphatidylglycerol (ditetradecanoyl, n-C14:0) [periplasm] + Phosphate [cytosol] | several | - | M1_S149_k141_25_19 | -
PG141abcpp: Phosphatidylglycerol transport via ABC system (n-C14:1, periplasm) | ATP [cytosol] + H2O [cytosol] + Phosphatidylglycerol (ditetradec-7-enoyl, n-C14:1) [cytosol] => ADP [cytosol] + H+ [cytosol] + Phosphatidylglycerol (ditetradec-7-enoyl, n-C14:1) [periplasm] + Phosphate [cytosol] | several | - | M1_S149_k141_25_19 | -
PG160abcpp: Phosphatidylglycerol transport via ABC system (n-C16:0, periplasm) | ATP [cytosol] + H2O [cytosol] + Phosphatidylglycerol (dihexadecanoyl, n-C16:0) [cytosol] => ADP [cytosol] + H+ [cytosol] + Phosphatidylglycerol (dihexadecanoyl, n-C16:0) [periplasm] + Phosphate [cytosol] | several | - | M1_S149_k141_25_19 | -
PG161abcpp: Phosphatidylglycerol transport via ABC system (n-C16:1, periplasm) | ATP [cytosol] + H2O [cytosol] + Phosphatidylglycerol (dihexadec-9-enoyl, n-C16:1) [cytosol] => ADP [cytosol] + H+ [cytosol] + Phosphatidylglycerol (dihexadec-9-enoyl, n-C16:1) [periplasm] + Phosphate [cytosol] | several | - | M1_S149_k141_25_19 | -
PG180abcpp: Phosphatidylglycerol transport via ABC system (n-C18:0, periplasm) | ATP [cytosol] + H2O [cytosol] + Phosphatidylglycerol (dioctadecanoyl, n-C18:0) [cytosol] => ADP [cytosol] + H+ [cytosol] + Phosphatidylglycerol (dioctadecanoyl, n-C18:0) [periplasm] + Phosphate [cytosol] | several | - | M1_S149_k141_25_19 | -
PG181abcpp: Phosphatidylglycerol transport via ABC system (n-C18:1, periplasm) | ATP [cytosol] + H2O [cytosol] + Phosphatidylglycerol (dioctadec-11-enoyl, n-C18:1) [cytosol] => ADP [cytosol] + H+ [cytosol] + Phosphatidylglycerol (dioctadec-11-enoyl, n-C18:1) [periplasm] + Phosphate [cytosol] | several | - | M1_S149_k141_25_19 | -
PIt7ipp: Phosphate transport in via three Na+ symporter (periplasm) | 3 Sodium [periplasm] + Phosphate [periplasm] => 3 Sodium [cytosol] + Phosphate [cytosol] | several | - | - | -
PTRCabcpp: Putrescine transport via ABC system (periplasm) | ATP [cytosol] + H2O [cytosol] + Putrescine [periplasm] => ADP [cytosol] + H+ [cytosol] + Phosphate [cytosol] + Putrescine [cytosol] | several | 3.6.3.31 | M1_S149_k141_165_42 or M1_S149_k141_82_3 | -
RHA100tpp: R 3 Hydroxy acid transport diffusion C100   periplasm | 3 hydroxydecanoic acid [periplasm] <=> 3 hydroxydecanoic acid [cytosol] | several | - | - | -
RHA101tpp: R 3 Hydroxy acid transport diffusion C101   periplasm | 3 Hydroxy 4Z decenic acid [periplasm] <=> 3 Hydroxy 4Z decenic acid [cytosol] | several | - | - | -
SO3abcpp: Sulfite transport via ABC system (periplasm) | ATP [cytosol] + H2O [cytosol] + Sulfite [periplasm] => ADP [cytosol] + H+ [cytosol] + Phosphate [cytosol] + Sulfite [cytosol] | several | - | M1_S149_k141_109_36 or M1_S149_k141_59_20 | -
CRO4abcpp: Chromate transport via ABC system (periplasm) | ATP [cytosol] + Chromate [periplasm] + H2O [cytosol] => ADP [cytosol] + Chromate [cytosol] + H+ [cytosol] + Phosphate [cytosol] | several | - | M1_S149_k141_109_36 or M1_S149_k141_59_20 | -
CRO4t3pp: Chromate transport out via proton antiport (cytoplasm to periplasm) | Chromate [cytosol] + H+ [periplasm] => Chromate [periplasm] + H+ [cytosol] | several | - | - | -
ILEabcpp: L-isoleucine transport via ABC system (periplasm) | ATP [cytosol] + H2O [cytosol] + L-Isoleucine [periplasm] => ADP [cytosol] + H+ [cytosol] + L-Isoleucine [cytosol] + Phosphate [cytosol] | several | - | M1_S149_k141_124_213 | -
ILEt3pp: L-isoleucine transport out via proton antiport (periplasm) | H+ [periplasm] + L-Isoleucine [cytosol] => H+ [cytosol] + L-Isoleucine [periplasm] | several | - | - | -
NH4t4pp: Ammonium transport out via K+ antiport (periplasm) | Potassium [cytosol] + Ammonium [periplasm] => Potassium [periplasm] + Ammonium [cytosol] | several | - | - | -
NI2t4pp: Nickel transport out via antiport (periplasm) | H+ [periplasm] + Potassium [periplasm] + Nickel [cytosol] => H+ [cytosol] + Potassium [cytosol] + Nickel [periplasm] | several | - | M1_S149_k141_175_116 | -
VALabcpp: L-valine transport via ABC system (periplasm) | ATP [cytosol] + H2O [cytosol] + L-Valine [periplasm] => ADP [cytosol] + H+ [cytosol] + Phosphate [cytosol] + L-Valine [cytosol] | several | - | M1_S149_k141_124_213 | -
VALt3pp: L-valine transport out via proton antiport (periplasm) | H+ [periplasm] + L-Valine [cytosol] => H+ [cytosol] + L-Valine [periplasm] | several | - | - | -

Genes: M1_S149_k141_81_114, M1_S149_k141_81_115, M1_S149_k141_124_20, M1_S149_k141_28_49, M1_S149_k141_28_48, M1_S149_k141_28_47, M1_S149_k141_175_279, M1_S149_k141_171_15, M1_S149_k141_25_99, M1_S149_k141_124_213, M1_S149_k141_80_61, M1_S149_k141_124_73, M1_S149_k141_59_56, M1_S149_k141_59_61, M1_S149_k141_138_32, M1_S149_k141_59_58, M1_S149_k141_59_59, M1_S149_k141_124_2, M1_S149_k141_124_53, M1_S149_k141_109_36, M1_S149_k141_59_20, M1_S149_k141_175_367, M1_S149_k141_175_365, M1_S149_k141_59_23, M1_S149_k141_28_16, M1_S149_k141_26_33, M1_S149_k141_28_18, M1_S149_k141_171_27, M1_S149_k141_124_233, M1_S149_k141_83_21, M1_S149_k141_175_116, M1_S149_k141_25_19, M1_S149_k141_165_42, M1_S149_k141_82_3